A KEGG organism pathway
Organism: Pseudomonas lundensis (Prokaryotes > Bacteria > other Gammaproteobacteria > Pseudomonas) (part 1 of 2)
The steps and any description are KEGG's general ones. This genome's genes are matched to them by orthology.

[Reaction sequence 1]
1. beta-D-Glucose 6-phosphate <=> D-Glucono-1,5-lactone 6-phosphate. beta-D-Glucose 6-phosphate + NADP+ <=> D-Glucono-1,5-lactone 6-phosphate + NADPH + H+ (R02736, EC 1.1.1.363, 1.1.1.49). Catalysed by glucose-6-phosphate 1-dehydrogenase: AA042_16300, AA042_17570. Alternatively: beta-D-Glucose 6-phosphate + NAD+ <=> D-Glucono-1,5-lactone 6-phosphate + NADH + H+ (R10907, EC 1.1.1.363). Catalysed by glucose-6-phosphate 1-dehydrogenase: AA042_16300, AA042_17570.
2. D-Glucono-1,5-lactone 6-phosphate <=> 6-Phospho-D-gluconate. D-Glucono-1,5-lactone 6-phosphate + H2O <=> 6-Phospho-D-gluconate (R02035, EC 3.1.1.31). Catalysed by 6-phosphogluconolactonase: AA042_16305.
3. 6-Phospho-D-gluconate <=> D-Ribulose 5-phosphate. 6-Phospho-D-gluconate + NADP+ <=> D-Ribulose 5-phosphate + CO2 + NADPH + H+ (R01528, EC 1.1.1.44). Catalysed by 6-phosphogluconate dehydrogenase: AA042_17565. Alternatively: 6-Phospho-D-gluconate + NAD+ <=> D-Ribulose 5-phosphate + CO2 + NADH + H+ (R10221, EC 1.1.1.343). Catalysed by 6-phosphogluconate dehydrogenase: AA042_17565.
4. D-Ribulose 5-phosphate <=> D-Xylulose 5-phosphate (R01529, EC 5.1.3.1). Catalysed by ribulose-phosphate 3-epimerase: AA042_07685.
5. From the product of step 3: D-Ribulose 5-phosphate <=> D-Ribose 5-phosphate. D-Ribose 5-phosphate <=> D-Ribulose 5-phosphate (R01056, EC 5.3.1.6). Catalysed by ribose 5-phosphate isomerase A: AA042_09135.
6. D-Ribose 5-phosphate + D-Xylulose 5-phosphate <=> Sedoheptulose 7-phosphate + D-Glyceraldehyde 3-phosphate. Sedoheptulose 7-phosphate + D-Glyceraldehyde 3-phosphate <=> D-Ribose 5-phosphate + D-Xylulose 5-phosphate (R01641, EC 2.2.1.1). Catalysed by transketolase: AA042_08365.
7. Sedoheptulose 7-phosphate + D-Glyceraldehyde 3-phosphate <=> D-Erythrose 4-phosphate + D-Fructose 6-phosphate (R08575, EC 2.2.1.2). Catalysed by transaldolase: AA042_00695.
8. D-Erythrose 4-phosphate + D-Xylulose 5-phosphate <=> D-Fructose 6-phosphate + D-Glyceraldehyde 3-phosphate. D-Fructose 6-phosphate + D-Glyceraldehyde 3-phosphate <=> D-Erythrose 4-phosphate + D-Xylulose 5-phosphate (R01067, EC 2.2.1.1). Catalysed by transketolase: AA042_08365.
9. D-Fructose 6-phosphate <=> alpha-D-Glucose 6-phosphate. alpha-D-Glucose 6-phosphate <=> D-Fructose 6-phosphate (R13199, EC 5.3.1.9). Catalysed by glucose-6-phosphate isomerase: AA042_14075.
10. alpha-D-Glucose 6-phosphate <=> beta-D-Glucose 6-phosphate (R02739, EC 5.1.3.15, 5.3.1.9). Catalysed by glucose-6-phosphate 1-epimerase: AA042_10765; glucose-6-phosphate isomerase: AA042_14075.

[Reaction sequence 2 (genes listed for only part of it)]
1. L-Lysine <=> 5-Aminopentanamide. L-Lysine + Oxygen <=> 5-Aminopentanamide + CO2 + H2O (R00449, EC 1.13.12.2). Catalysed by lysine 2-monooxygenase: AA042_07850.
2. 5-Aminopentanamide <=> 5-Aminopentanoate. 5-Aminopentanamide + H2O <=> 5-Aminopentanoate + Ammonia (R02273, EC 3.5.1.30). Catalysed by 5-aminopentanamidase: AA042_07855.
3. 5-Aminopentanoate <=> 5-Oxopentanoate. 5-Aminopentanoate + 2-Oxoglutarate <=> 5-Oxopentanoate + L-Glutamate (R02274, EC 2.6.1.48). Catalysed by 4-aminobutyrate aminotransferase / (S)-3-amino-2-methylpropionate transaminase / 5-aminovalerate transaminase: AA042_04960; 5-aminovalerate/4-aminobutyrate aminotransferase: AA042_11000.
4. 5-Oxopentanoate <=> Glutarate. 5-Oxopentanoate + NAD+ + H2O <=> Glutarate + NADH + H+ (R02401, EC 1.2.1.20). Catalysed by succinate-semialdehyde dehydrogenase / glutarate-semialdehyde dehydrogenase: AA042_10995.
5. Glutarate + 2-Oxoglutarate <=> (S)-2-Hydroxyglutarate + Succinate. Reaction R12216. No gene is listed for this step.
6. (S)-2-Hydroxyglutarate <=> 2-Oxoglutarate. Reaction R12217. No gene is listed for this step.
7. From the product of step 4: Glutarate <=> Glutaryl-CoA. Glutarate + Succinyl-CoA <=> Glutaryl-CoA + Succinate (R13035, EC 2.8.3.-). Catalysed by glutaryl-CoA transferase: AA042_10865.
8. Glutaryl-CoA <=> Crotonoyl-CoA. Glutaryl-CoA + Electron-transferring flavoprotein <=> Crotonoyl-CoA + Reduced electron-transferring flavoprotein + CO2 (R02488, EC 1.3.8.6). Catalysed by glutaryl-CoA dehydrogenase: AA042_10860.
9. Crotonoyl-CoA <=> (S)-3-Hydroxybutanoyl-CoA. (S)-3-Hydroxybutanoyl-CoA <=> Crotonoyl-CoA + H2O (R03026, EC 4.2.1.17). Catalysed by enoyl-CoA hydratase: AA042_00270; 3-hydroxyacyl-CoA dehydrogenase / enoyl-CoA hydratase / 3-hydroxybutyryl-CoA epimerase / enoyl-CoA isomerase: AA042_02990.
10. (S)-3-Hydroxybutanoyl-CoA <=> Acetoacetyl-CoA. (S)-3-Hydroxybutanoyl-CoA + NAD+ <=> Acetoacetyl-CoA + NADH + H+ (R01975, EC 1.1.1.35). Catalysed by 3-hydroxyacyl-CoA dehydrogenase / enoyl-CoA hydratase / 3-hydroxybutyryl-CoA epimerase / enoyl-CoA isomerase: AA042_02990.
11. Acetoacetyl-CoA <=> Acetyl-CoA. 2 Acetyl-CoA <=> CoA + Acetoacetyl-CoA (R00238, EC 2.3.1.16, 2.3.1.9). Catalysed by acetyl-CoA C-acetyltransferase: AA042_00280, AA042_00455, AA042_00475, AA042_13365, AA042_14065, AA042_19370; acetyl-CoA acyltransferase: fadA (AA042_02985).

[Reaction sequence 3]
1. Benzoate <=> (1R,6S)-1,6-Dihydroxycyclohexa-2,4-diene-1-carboxylate. Benzoate + NADH + H+ + Oxygen <=> (1R,6S)-1,6-Dihydroxycyclohexa-2,4-diene-1-carboxylate + NAD+ (R05621, EC 1.14.12.10). Catalysed by benzoate/toluate 1,2-dioxygenase subunit alpha: AA042_19035; benzoate/toluate 1,2-dioxygenase subunit beta: AA042_19040; benzoate/toluate 1,2-dioxygenase reductase component: AA042_19045.
2. (1R,6S)-1,6-Dihydroxycyclohexa-2,4-diene-1-carboxylate <=> Catechol. (1R,6S)-1,6-Dihydroxycyclohexa-2,4-diene-1-carboxylate + NAD+ <=> Catechol + NADH + CO2 + H+ (R00813, EC 1.3.1.25). Catalysed by dihydroxycyclohexadiene carboxylate dehydrogenase: benD (AA042_19050).
3. New starting compound: Toluate <=> cis-1,2-Dihydroxy-4-methylcyclohexa-3,5-diene-1-carboxylate. Toluate + Oxygen + NADH + H+ <=> cis-1,2-Dihydroxy-4-methylcyclohexa-3,5-diene-1-carboxylate + NAD+ (R05290, EC 1.14.12.-). Catalysed by benzoate/toluate 1,2-dioxygenase subunit alpha: AA042_19035; benzoate/toluate 1,2-dioxygenase subunit beta: AA042_19040; benzoate/toluate 1,2-dioxygenase reductase component: AA042_19045.
4. cis-1,2-Dihydroxy-4-methylcyclohexa-3,5-diene-1-carboxylate <=> 4-Methylcatechol. cis-1,2-Dihydroxy-4-methylcyclohexa-3,5-diene-1-carboxylate + NAD+ <=> 4-Methylcatechol + CO2 + NADH + H+ (R05292, EC 1.3.1.67). Catalysed by dihydroxycyclohexadiene carboxylate dehydrogenase: benD.
5. New starting compound: o-Toluate <=> 1,2-Dihydroxy-6-methylcyclohexa-3,5-dienecarboxylate. o-Toluate + Oxygen + NADH + H+ <=> 1,2-Dihydroxy-6-methylcyclohexa-3,5-dienecarboxylate + NAD+ (R05428, EC 1.14.12.-). Catalysed by benzoate/toluate 1,2-dioxygenase subunit alpha: AA042_19035; benzoate/toluate 1,2-dioxygenase subunit beta: AA042_19040; benzoate/toluate 1,2-dioxygenase reductase component: AA042_19045.
6. 1,2-Dihydroxy-6-methylcyclohexa-3,5-dienecarboxylate <=> 2,3-Dihydroxytoluene. 1,2-Dihydroxy-6-methylcyclohexa-3,5-dienecarboxylate + NAD+ <=> 2,3-Dihydroxytoluene + NADH + CO2 + H+ (R05314, EC 1.3.1.68). Catalysed by dihydroxycyclohexadiene carboxylate dehydrogenase: benD.
7. New starting compound: m-Methylbenzoate <=> 1,6-Dihydroxy-5-methylcyclohexa-2,4-dienecarboxylate. m-Methylbenzoate + NADH + Oxygen + H+ <=> 1,6-Dihydroxy-5-methylcyclohexa-2,4-dienecarboxylate + NAD+ (R05665, EC 1.14.12.-). Catalysed by benzoate/toluate 1,2-dioxygenase subunit alpha: AA042_19035; benzoate/toluate 1,2-dioxygenase subunit beta: AA042_19040; benzoate/toluate 1,2-dioxygenase reductase component: AA042_19045.
8. 1,6-Dihydroxy-5-methylcyclohexa-2,4-dienecarboxylate <=> 2,3-Dihydroxytoluene. 1,6-Dihydroxy-5-methylcyclohexa-2,4-dienecarboxylate + NAD+ <=> 2,3-Dihydroxytoluene + CO2 + NADH + H+ (R05309, EC 1.3.1.-). Catalysed by dihydroxycyclohexadiene carboxylate dehydrogenase: benD.

[Reaction sequence 4]
1. Oxaloacetate + Propanoyl-CoA <=> 2-Methylcitrate. 2-Methylcitrate + CoA <=> Propanoyl-CoA + Oxaloacetate + H2O (R00931, EC 2.3.3.5). Catalysed by 2-methylcitrate synthase: AA042_03760.
2. 2-Methylcitrate <=> 2-Methyl-trans-aconitate. 2-Methylcitrate <=> 2-Methyl-trans-aconitate + H2O (R11263, EC 4.2.1.117). Catalysed by 2-methylcitrate dehydratase (2-methyl-trans-aconitate forming): AA042_03755.
3. 2-Methyl-trans-aconitate <=> (Z)-But-2-ene-1,2,3-tricarboxylate (R11264, EC 5.3.3.-). Catalysed by 2-methylaconitate isomerase: AA042_03750.
Alternative to steps 2-3: 2-Methylcitrate <=> (Z)-But-2-ene-1,2,3-tricarboxylate. 2-Methylcitrate <=> (Z)-But-2-ene-1,2,3-tricarboxylate + H2O (R04424, EC 4.2.1.79). Catalysed by 2-methylcitrate dehydratase: AA042_03745.
4. (Z)-But-2-ene-1,2,3-tricarboxylate <=> (2S,3R)-3-Hydroxybutane-1,2,3-tricarboxylate. (2S,3R)-3-Hydroxybutane-1,2,3-tricarboxylate <=> (Z)-But-2-ene-1,2,3-tricarboxylate + H2O (R04425, EC 4.2.1.99). Catalysed by aconitate hydratase 2 / 2-methylisocitrate dehydratase: AA042_17125.
5. (2S,3R)-3-Hydroxybutane-1,2,3-tricarboxylate <=> Succinate. (2S,3R)-3-Hydroxybutane-1,2,3-tricarboxylate <=> Pyruvate + Succinate (R00409, EC 4.1.3.30). Catalysed by isocitrate/methylisocitrate lyase: AA042_02140; methylisocitrate lyase: AA042_03765.
6. Succinate <=> Fumarate. Quinone + Succinate <=> Hydroquinone + Fumarate (R02164, EC 1.3.5.1). Catalysed by succinate dehydrogenase flavoprotein subunit: AA042_02300; succinate dehydrogenase iron-sulfur subunit: AA042_02295; succinate dehydrogenase cytochrome b subunit: AA042_02310; succinate dehydrogenase membrane anchor subunit: AA042_02305.
7. Fumarate <=> (S)-Malate. (S)-Malate <=> Fumarate + H2O (R01082, EC 4.2.1.2). Catalysed by fumarate hydratase, class I: AA042_16885; fumarate hydratase, class II: AA042_02000, aspA (AA042_14680).
8. (S)-Malate <=> Oxaloacetate. (S)-Malate + Quinone <=> Oxaloacetate + Hydroquinone (R00361, EC 1.1.5.4). Catalysed by malate dehydrogenase (quinone): AA042_05850, AA042_19115.

[Reaction sequence 5]
1. Sulfate <=> Adenylyl sulfate. ATP + Sulfate <=> Diphosphate + Adenylyl sulfate (R00529, EC 2.7.7.4). Catalysed by bifunctional enzyme CysN/CysC: AA042_14815; sulfate adenylyltransferase subunit 2: AA042_14810.
2. Adenylyl sulfate <=> 3'-Phosphoadenylyl sulfate. ATP + Adenylyl sulfate <=> ADP + 3'-Phosphoadenylyl sulfate (R00509, EC 2.7.1.25). Catalysed by bifunctional enzyme CysN/CysC: AA042_14815.
3. 3'-Phosphoadenylyl sulfate <=> Sulfite. Thioredoxin + 3'-Phosphoadenylyl sulfate <=> Thioredoxin disulfide + Sulfite + Adenosine 3',5'-bisphosphate (R02021, EC 1.8.4.8). Catalysed by phosphoadenosine phosphosulfate reductase: AA042_03795.
4. Sulfite <=> Hydrogen sulfide. Hydrogen sulfide + 3 NADP+ + 3 H2O <=> Sulfite + 3 NADPH + 3 H+ (R00858, EC 1.8.1.2). Catalysed by sulfite reductase (NADPH) flavoprotein alpha-component: AA042_06005; sulfite reductase (NADPH) hemoprotein beta-component: AA042_20025.

[Reaction sequence 6]
1. Catechol <=> cis,cis-Muconate. Catechol + Oxygen <=> cis,cis-Muconate (R00817, EC 1.13.11.1). Catalysed by catechol 1,2-dioxygenase: AA042_19065.
2. cis,cis-Muconate <=> (S)-5-Oxo-2,5-dihydrofuran-2-acetate (R06989, EC 5.5.1.1). Catalysed by muconate cycloisomerase: AA042_19055.
3. (S)-5-Oxo-2,5-dihydrofuran-2-acetate <=> 2-Oxo-2,3-dihydrofuran-5-acetate (R06990, EC 5.3.3.4). Catalysed by muconolactone D-isomerase: AA042_19060.
4. 2-Oxo-2,3-dihydrofuran-5-acetate <=> 3-Oxoadipate. 2-Oxo-2,3-dihydrofuran-5-acetate + H2O <=> 3-Oxoadipate (R02991, EC 3.1.1.24). Catalysed by 3-oxoadipate enol-lactonase: AA042_19085.

[Reaction sequence 7 (genes listed for only part of it)]
1. CO2 + D-Ribulose 1,5-bisphosphate <=> 3-Phospho-D-glycerate. Reaction R00024. No gene is listed for this step.
2. 3-Phospho-D-glycerate <=> 3-Phospho-D-glyceroyl phosphate. ATP + 3-Phospho-D-glycerate <=> ADP + 3-Phospho-D-glyceroyl phosphate (R01512, EC 2.7.2.3). Catalysed by phosphoglycerate kinase: AA042_08355.
3. 3-Phospho-D-glyceroyl phosphate <=> D-Glyceraldehyde 3-phosphate. D-Glyceraldehyde 3-phosphate + Orthophosphate + NAD+ <=> 3-Phospho-D-glyceroyl phosphate + NADH + H+ (R01061, EC 1.2.1.12). Catalysed by glyceraldehyde 3-phosphate dehydrogenase (phosphorylating): AA042_02925, AA042_16235.
4. D-Glyceraldehyde 3-phosphate <=> Glycerone phosphate (R01015, EC 5.3.1.1). Catalysed by triosephosphate isomerase (TIM): AA042_13995.
5. D-Glyceraldehyde 3-phosphate + Glycerone phosphate <=> D-Fructose 1,6-bisphosphate. D-Fructose 1,6-bisphosphate <=> Glycerone phosphate + D-Glyceraldehyde 3-phosphate (R01068, EC 4.1.2.13). Catalysed by fructose-bisphosphate aldolase, class II: AA042_08345.
6. D-Fructose 1,6-bisphosphate <=> D-Fructose 6-phosphate. D-Fructose 1,6-bisphosphate + H2O <=> D-Fructose 6-phosphate + Orthophosphate (R00762, EC 3.1.3.11). Catalysed by fructose-1,6-bisphosphatase I: AA042_11660.
7. D-Fructose 6-phosphate + D-Glyceraldehyde 3-phosphate <=> D-Erythrose 4-phosphate + D-Xylulose 5-phosphate. Reaction R01067 (AA042_08365), as in step 8 of reaction sequence 1.
8. D-Erythrose 4-phosphate + Glycerone phosphate <=> Sedoheptulose 1,7-bisphosphate. Sedoheptulose 1,7-bisphosphate <=> Glycerone phosphate + D-Erythrose 4-phosphate (R01829, EC 4.1.2.13). Catalysed by fructose-bisphosphate aldolase, class II: AA042_08345.
9. From the product of step 7: D-Erythrose 4-phosphate + D-Fructose 6-phosphate <=> Sedoheptulose 7-phosphate + D-Glyceraldehyde 3-phosphate. Reaction R08575 (AA042_00695), as in step 7 of reaction sequence 1.
10. From the product of step 8: Sedoheptulose 1,7-bisphosphate <=> Sedoheptulose 7-phosphate. Reaction R01845. No gene is listed for this step.
11. Sedoheptulose 7-phosphate + D-Glyceraldehyde 3-phosphate <=> D-Ribose 5-phosphate + D-Xylulose 5-phosphate. Reaction R01641 (AA042_08365), as in step 6 of reaction sequence 1.
12. D-Ribose 5-phosphate <=> D-Ribulose 5-phosphate. Reaction R01056 (AA042_09135), as in step 5 of reaction sequence 1.
13. From the product of step 11: D-Xylulose 5-phosphate <=> D-Ribulose 5-phosphate. Reaction R01529 (AA042_07685), as in step 4 of reaction sequence 1.
14. D-Ribulose 5-phosphate <=> D-Ribulose 1,5-bisphosphate. Reaction R01523. No gene is listed for this step.

[Reaction sequence 8 (genes listed for only part of it)]
1. Acetyl-CoA <=> Pyruvate. Reaction R01196 or R10866. No gene is listed for this step.
2. Pyruvate <=> Phosphoenolpyruvate. ATP + Pyruvate + H2O <=> AMP + Phosphoenolpyruvate + Orthophosphate (R00199, EC 2.7.9.2). Catalysed by pyruvate, water dikinase: AA042_03735.
3. Phosphoenolpyruvate <=> Oxaloacetate. Orthophosphate + Oxaloacetate <=> H2O + Phosphoenolpyruvate + CO2 (R00345, EC 4.1.1.31). Catalysed by phosphoenolpyruvate carboxylase: AA042_15660.
Alternative to steps 2-3: Pyruvate <=> Oxaloacetate. ATP + Pyruvate + HCO3- <=> ADP + Orthophosphate + Oxaloacetate (R00344, EC 6.4.1.1). Catalysed by pyruvate carboxylase subunit A: AA042_10655; pyruvate carboxylase subunit B: AA042_10660.
4. Oxaloacetate <=> (S)-Malate. Reaction R00342. No gene is listed for this step.
5. (S)-Malate <=> Fumarate. Reaction R01082 (AA042_16885, AA042_02000, aspA), as in step 7 of reaction sequence 4.
6. Fumarate <=> Succinate. Reaction R02164 (AA042_02300, AA042_02295, AA042_02310, AA042_02305), as in step 6 of reaction sequence 4.
7. Succinate <=> Succinyl-CoA. ATP + Succinate + CoA <=> ADP + Orthophosphate + Succinyl-CoA (R00405, EC 6.2.1.5). Catalysed by succinyl-CoA synthetase alpha subunit: AA042_02270; succinyl-CoA synthetase beta subunit: AA042_02275.
8. Succinyl-CoA <=> 2-Oxoglutarate. Reaction R01197. No gene is listed for this step.
9. 2-Oxoglutarate <=> Isocitrate. Isocitrate + NADP+ <=> 2-Oxoglutarate + CO2 + NADPH + H+ (R00267, EC 1.1.1.42). Catalysed by isocitrate dehydrogenase: AA042_02095, AA042_02100.
10. Isocitrate <=> cis-Aconitate. Isocitrate <=> cis-Aconitate + H2O (R01900, EC 4.2.1.3). Catalysed by aconitate hydratase 2 / 2-methylisocitrate dehydratase: AA042_17125.
11. cis-Aconitate <=> Citrate. Citrate <=> cis-Aconitate + H2O (R01325, EC 4.2.1.3). Catalysed by aconitate hydratase 2 / 2-methylisocitrate dehydratase: AA042_17125.
12. Citrate <=> (3S)-Citryl-CoA. Reaction R01322. No gene is listed for this step.
13. (3S)-Citryl-CoA <=> Oxaloacetate + Acetyl-CoA. Reaction R00354. No gene is listed for this step.

[Reaction sequence 9 (genes listed for only part of it)]
1. L-Aspartate <=> 4-Phospho-L-aspartate. ATP + L-Aspartate <=> ADP + 4-Phospho-L-aspartate (R00480, EC 2.7.2.4). Catalysed by aspartate kinase: AA042_16555.
2. 4-Phospho-L-aspartate <=> L-Aspartate 4-semialdehyde. L-Aspartate 4-semialdehyde + Orthophosphate + NADP+ <=> 4-Phospho-L-aspartate + NADPH + H+ (R02291, EC 1.2.1.11). Catalysed by aspartate-semialdehyde dehydrogenase: AA042_19410.
3. L-Aspartate 4-semialdehyde <=> L-2,4-Diaminobutanoate. L-Glutamate + L-Aspartate 4-semialdehyde <=> 2-Oxoglutarate + L-2,4-Diaminobutanoate (R06977, EC 2.6.1.76). Catalysed by diaminobutyrate-2-oxoglutarate transaminase: AA042_01480.
4. L-2,4-Diaminobutanoate <=> N(gamma)-Acetyldiaminobutyrate. Reaction R06978. No gene is listed for this step.
5. N(gamma)-Acetyldiaminobutyrate <=> Ectoine. Reaction R06979. No gene is listed for this step.

[Reaction sequence 10 (genes listed for only part of it)]
1. S,S-Dimethyl-beta-propiothetin <=> 3-(Methylthio)propanoate. Reaction R10333. No gene is listed for this step.
2. 3-(Methylthio)propanoate <=> 3-(Methylthio)propanoyl-CoA. ATP + 3-(Methylthio)propanoate + CoA <=> AMP + Diphosphate + 3-(Methylthio)propanoyl-CoA (R10820, EC 6.2.1.44). Catalysed by 3-(methylthio)propionyl---CoA ligase: AA042_20510.
3. 3-(Methylthio)propanoyl-CoA <=> 3-(Methylthio)acryloyl-CoA. 3-(Methylthio)propanoyl-CoA + Acceptor <=> 3-(Methylthio)acryloyl-CoA + Reduced acceptor (R11130, EC 1.3.99.41). Catalysed by 3-(methylsulfanyl)propanoyl-CoA dehydrogenase: AA042_07905, AA042_07915, AA042_20505.
4. 3-(Methylthio)acryloyl-CoA <=> Methanethiol + Acetaldehyde. Reaction R10936. No gene is listed for this step.

[Further reactions]
Acetyl-CoA <=> Malonyl-CoA. ATP + Acetyl-CoA + HCO3- <=> ADP + Orthophosphate + Malonyl-CoA (R00742, EC 6.4.1.2). Catalysed by acetyl-CoA carboxylase, biotin carboxylase subunit: AA042_13180; acetyl-CoA carboxylase carboxyl transferase subunit alpha: AA042_15870; acetyl-CoA carboxylase carboxyl transferase subunit beta: AA042_19435; acetyl-CoA carboxylase biotin carboxyl carrier protein: AA042_13185.
3-Hydroxypropionyl-CoA <=> Propenoyl-CoA. 3-Hydroxypropionyl-CoA <=> Propenoyl-CoA + H2O (R03045, EC 4.2.1.17). Catalysed by enoyl-CoA hydratase: AA042_00270; 3-hydroxyacyl-CoA dehydrogenase / enoyl-CoA hydratase / 3-hydroxybutyryl-CoA epimerase / enoyl-CoA isomerase: AA042_02990.
2-Hydroxy-2,4-pentadienoate <=> 4-Hydroxy-2-oxopentanoate. 2-Hydroxy-2,4-pentadienoate + H2O <=> 4-Hydroxy-2-oxopentanoate (R02601, EC 4.2.1.80). Catalysed by 2-oxopent-4-enoate/cis-2-oxohex-4-enoate hydratase: AA042_19765.
Acetaldehyde <=> Acetyl-CoA. Acetaldehyde + CoA + NAD+ <=> Acetyl-CoA + NADH + H+ (R00228, EC 1.2.1.10). Catalysed by acetaldehyde/propanal dehydrogenase: AA042_19760.
2-Hydroxy-cis-hex-2,4-dienoate <=> 4-Hydroxy-2-oxohexanoic acid. 2-Hydroxy-cis-hex-2,4-dienoate + H2O <=> 4-Hydroxy-2-oxohexanoic acid (R05864, EC 4.2.1.132). Catalysed by 2-oxopent-4-enoate/cis-2-oxohex-4-enoate hydratase: AA042_19765.
Propanal <=> Propanoyl-CoA. Propanal + NAD+ + CoA <=> Propanoyl-CoA + NADH + H+ (R09097, EC 1.2.1.87). Catalysed by acetaldehyde/propanal dehydrogenase: AA042_19760.
(R)-3-Hydroxybutanoyl-CoA <=> Crotonoyl-CoA. (R)-3-Hydroxybutanoyl-CoA <=> Crotonoyl-CoA + H2O (R03027, EC 4.2.1.55). Catalysed by 3-hydroxybutyryl-CoA dehydratase: AA042_16330.
Oxaloacetate + Acetyl-CoA <=> Citrate. Citrate + CoA <=> Acetyl-CoA + H2O + Oxaloacetate (R00351, EC 2.3.3.1, 2.3.3.5). Catalysed by citrate synthase: AA042_02315; 2-methylcitrate synthase: AA042_03760.
Isocitrate <=> Oxalosuccinate. Isocitrate + NADP+ <=> Oxalosuccinate + NADPH + H+ (R01899, EC 1.1.1.42). Catalysed by isocitrate dehydrogenase: AA042_02095, AA042_02100.
Oxalosuccinate <=> 2-Oxoglutarate. Oxalosuccinate <=> 2-Oxoglutarate + CO2 (R00268, EC 1.1.1.42). Catalysed by isocitrate dehydrogenase: AA042_02095, AA042_02100.
2-Oxoglutarate <=> L-Glutamate. L-Glutamate + NADP+ + H2O <=> 2-Oxoglutarate + Ammonia + NADPH + H+ (R00248, EC 1.4.1.13). Catalysed by glutamate synthase (NADPH) large chain: AA042_12010; glutamate synthase (NADPH) small chain: AA042_12015.
Delta1-Piperideine-2-carboxylate <=> L-Pipecolate. L-Pipecolate + NADP+ <=> Delta1-Piperideine-2-carboxylate + NADPH + H+ (R02203, EC 1.5.1.21). Catalysed by delta1-piperideine-2-carboxylate reductase: AA042_00120.
L-Pipecolate <=> (S)-2,3,4,5-Tetrahydropyridine-2-carboxylate. (S)-2,3,4,5-Tetrahydropyridine-2-carboxylate <=> L-Pipecolate (R08414). Catalysed by L-pipecolate oxidase: AA042_12825.
L-2-Aminoadipate 6-semialdehyde <=> L-2-Aminoadipate (R13037). Catalysed by L-aminoadipate-semialdehyde dehydrogenase: AA042_12820.
Glycine <=> L-Serine. 5,10-Methylenetetrahydrofolate + Glycine + H2O <=> Tetrahydrofolate + L-Serine (R00945, EC 2.1.2.1). Catalysed by glycine hydroxymethyltransferase: glyA (AA042_06425), glyA (AA042_08095).
Hydroxypyruvate <=> D-Glycerate. D-Glycerate + NAD+ <=> Hydroxypyruvate + NADH + H+ (R01388, EC 1.1.1.29, 1.1.1.81). Catalysed by glycerate dehydrogenase: AA042_05795; glyoxylate/hydroxypyruvate/2-ketogluconate reductase: AA042_15040.
D-Glycerate <=> 2-Phospho-D-glycerate. D-Glycerate + ATP <=> 2-Phospho-D-glycerate + ADP (R08572, EC 2.7.1.165). Catalysed by glycerate 2-kinase: AA042_20125.
2-Phospho-D-glycerate <=> Phosphoenolpyruvate. 2-Phospho-D-glycerate <=> Phosphoenolpyruvate + H2O (R00658, EC 4.2.1.11). Catalysed by enolase 1/2/3: AA042_15890.
5-Carboxy-2-pentenoyl-CoA <=> (3S)-3-Hydroxyadipyl-CoA. 5-Carboxy-2-pentenoyl-CoA + H2O <=> (3S)-3-Hydroxyadipyl-CoA (R06942, EC 4.2.1.17). Catalysed by enoyl-CoA hydratase: AA042_00270; 3-hydroxyacyl-CoA dehydrogenase / enoyl-CoA hydratase / 3-hydroxybutyryl-CoA epimerase / enoyl-CoA isomerase: AA042_02990.
(3S)-3-Hydroxyadipyl-CoA <=> 3-Oxoadipyl-CoA. (3S)-3-Hydroxyadipyl-CoA + NAD+ <=> 3-Oxoadipyl-CoA + NADH + H+ (R06941, EC 1.1.1.35). Catalysed by 3-hydroxyacyl-CoA dehydrogenase / enoyl-CoA hydratase / 3-hydroxybutyryl-CoA epimerase / enoyl-CoA isomerase: AA042_02990.
3-Oxoadipyl-CoA <=> Succinyl-CoA. Succinyl-CoA + Acetyl-CoA <=> CoA + 3-Oxoadipyl-CoA (R00829, EC 2.3.1.16, 2.3.1.174). Catalysed by acetyl-CoA acyltransferase: fadA; 3-oxoadipyl-CoA thiolase: AA042_19080.
Acetate <=> Acetyl-CoA. ATP + Acetate + CoA <=> AMP + Diphosphate + Acetyl-CoA (R00235, EC 6.2.1.1). Catalysed by acetyl-CoA synthetase: AA042_00290, AA042_16460.
5,10-Methylenetetrahydrofolate <=> 5-Methyltetrahydrofolate. 5-Methyltetrahydrofolate + NAD+ <=> 5,10-Methylenetetrahydrofolate + NADH + H+ (R07168, EC 1.5.1.54). Catalysed by methylenetetrahydrofolate reductase (NADH): AA042_08660.
2-Dehydro-3-deoxy-6-phospho-D-gluconate <=> Pyruvate + D-Glyceraldehyde 3-phosphate. 2-Dehydro-3-deoxy-6-phospho-D-gluconate <=> D-Glyceraldehyde 3-phosphate + Pyruvate (R05605, EC 4.1.2.14). Catalysed by 2-dehydro-3-deoxyphosphogluconate aldolase / (4S)-4-hydroxy-2-oxoglutarate aldolase: AA042_16310.
3-Oxopropanoate <=> Acetyl-CoA. 3-Oxopropanoate + CoA + NAD+ <=> Acetyl-CoA + CO2 + NADH + H+ (R00705, EC 1.2.1.18, 1.2.1.27). Catalysed by malonate-semialdehyde dehydrogenase (acetylating) / methylmalonate-semialdehyde dehydrogenase: AA042_00610, AA042_13470, AA042_13575.
3-Oxopropanoate <=> Acetyl-CoA. 3-Oxopropanoate + CoA + NADP+ <=> Acetyl-CoA + CO2 + NADPH + H+ (R00706, EC 1.2.1.18). Catalysed by malonate-semialdehyde dehydrogenase (acetylating) / methylmalonate-semialdehyde dehydrogenase: AA042_00610, AA042_13470, AA042_13575.
Oxaloacetate <=> Phosphoenolpyruvate. ATP + Oxaloacetate <=> ADP + Phosphoenolpyruvate + CO2 (R00341, EC 4.1.1.49). Catalysed by phosphoenolpyruvate carboxykinase (ATP): AA042_11750.
(S)-Malate <=> Pyruvate + CO2. (S)-Malate + NADP+ <=> Pyruvate + CO2 + NADPH + H+ (R00216, EC 1.1.1.40). Catalysed by malate dehydrogenase (oxaloacetate-decarboxylating)(NADP+): AA042_11960.
Thiosulfate <=> Tetrathionate. 2 Thiosulfate + 2 Ferricytochrome c <=> Tetrathionate + 2 Ferrocytochrome c (R00029, EC 1.8.2.2). Catalysed by thiosulfate dehydrogenase: AA042_20840, AA042_20990.
Acetaldehyde <=> Acetate. Acetaldehyde + NADP+ + H2O <=> Acetate + NADPH + H+ (R00711, EC 1.2.1.-). Catalysed by aldehyde dehydrogenase: AA042_06895.
Glycolate <=> Glyoxylate. Glycolate + NADP+ <=> Glyoxylate + NADPH + H+ (R00465, EC 1.1.1.79). Catalysed by glyoxylate/hydroxypyruvate/2-ketogluconate reductase: AA042_15040.
Glycolate <=> Glyoxylate. Glycolate + NAD+ <=> Glyoxylate + NADH + H+ (R00717, EC 1.1.1.29). Catalysed by glycerate dehydrogenase: AA042_05795.
Succinate <=> Succinyl-CoA. Succinyl-CoA + Acetate <=> Acetyl-CoA + Succinate (R10343, EC 2.8.3.18). Catalysed by succinyl-CoA:acetate CoA-transferase: AA042_10835.
Fumarate + Acetoacetate <=> 4-Fumarylacetoacetate. Acetoacetate + Fumarate <=> 4-Fumarylacetoacetate + H2O (R01364, EC 3.7.1.2). Catalysed by fumarylacetoacetase: AA042_14970.
(S)-Malate <=> Glyoxylate. (S)-Malate + CoA <=> Acetyl-CoA + H2O + Glyoxylate (R00472, EC 2.3.3.9). Catalysed by malate synthase: AA042_07980.
Pyruvate <=> Phosphoenolpyruvate. ATP + Pyruvate <=> ADP + Phosphoenolpyruvate (R00200, EC 2.7.1.40). Catalysed by pyruvate kinase: AA042_16905.
Phosphonoacetaldehyde <=> Acetaldehyde. Phosphonoacetaldehyde + H2O <=> Acetaldehyde + Orthophosphate (R00747, EC 3.11.1.1). Catalysed by phosphonoacetaldehyde hydrolase: AA042_17305.
Pyruvate <=> Acetyl-CoA. Pyruvate + CoA + NAD+ <=> Acetyl-CoA + CO2 + NADH + H+ (R00209, EC 1.2.1.104). Catalysed by pyruvate dehydrogenase E1 component: AA042_12345; dihydrolipoyl dehydrogenase: AA042_01255, AA042_02280.
Succinate semialdehyde <=> Succinate. Succinate semialdehyde + NAD+ + H2O <=> Succinate + NADH + H+ (R00713, EC 1.2.1.16). Catalysed by succinate-semialdehyde dehydrogenase / glutarate-semialdehyde dehydrogenase: AA042_10995.
Succinate semialdehyde <=> Succinate. Succinate semialdehyde + NADP+ + H2O <=> Succinate + NADPH + H+ (R00714, EC 1.2.1.16, 1.2.1.79). Catalysed by succinate-semialdehyde dehydrogenase / glutarate-semialdehyde dehydrogenase: AA042_10995.
4-Methylcatechol <=> 3-Methyl-cis,cis-hexadienedioate. 4-Methylcatechol + Oxygen <=> 3-Methyl-cis,cis-hexadienedioate (R05299, EC 1.13.11.1). Catalysed by catechol 1,2-dioxygenase: AA042_19065.
3-Methyl-cis,cis-hexadienedioate <=> 3-Methylmuconolactone (R09229, EC 5.5.1.1). Catalysed by muconate cycloisomerase: AA042_19055.
L-Glutamate <=> L-Glutamine. 2 L-Glutamate + NADP+ <=> L-Glutamine + 2-Oxoglutarate + NADPH + H+ (R00114, EC 1.4.1.13). Catalysed by glutamate synthase (NADPH) large chain: AA042_12010; glutamate synthase (NADPH) small chain: AA042_12015.
2-Oxoglutarate <=> Succinyl-CoA. 2-Oxoglutarate + CoA + NAD+ <=> Succinyl-CoA + CO2 + NADH + H+ (R08549, EC 1.2.1.105). Catalysed by 2-oxoglutarate dehydrogenase E1 component: AA042_02290; dihydrolipoyl dehydrogenase: AA042_01255, AA042_02280; 2-oxoglutarate dehydrogenase E2 component (dihydrolipoamide succinyltransferase): AA042_02285.
L-Glutamate <=> 4-Aminobutanoate. L-Glutamate <=> 4-Aminobutanoate + CO2 (R00261, EC 4.1.1.15). Catalysed by glutamate decarboxylase: AA042_06195.
4-Aminobutanoate <=> Succinate semialdehyde. 4-Aminobutanoate + 2-Oxoglutarate <=> Succinate semialdehyde + L-Glutamate (R01648, EC 2.6.1.19). Catalysed by 4-aminobutyrate aminotransferase / (S)-3-amino-2-methylpropionate transaminase / 5-aminovalerate transaminase: AA042_04960; 5-aminovalerate/4-aminobutyrate aminotransferase: AA042_11000.
L-Glutamate <=> L-Glutamyl-tRNA(Glu). tRNA(Glu) + L-Glutamate + ATP <=> L-Glutamyl-tRNA(Glu) + Diphosphate + AMP (R05578, EC 6.1.1.17). Catalysed by glutamyl-tRNA synthetase: AA042_01120.
L-Glutamyl-tRNA(Glu) <=> (S)-4-Amino-5-oxopentanoate. L-Glutamyl-tRNA(Glu) + NADPH + H+ <=> (S)-4-Amino-5-oxopentanoate + tRNA(Glu) + NADP+ (R04109, EC 1.2.1.70). Catalysed by glutamyl-tRNA reductase: AA042_14480.
(S)-4-Amino-5-oxopentanoate <=> 5-Aminolevulinate. 5-Aminolevulinate <=> (S)-4-Amino-5-oxopentanoate (R02272, EC 5.4.3.8). Catalysed by glutamate-1-semialdehyde 2,1-aminomutase: AA042_06695.
5-Aminolevulinate <=> Porphobilinogen. 2 5-Aminolevulinate <=> Porphobilinogen + 2 H2O (R00036, EC 4.2.1.24). Catalysed by porphobilinogen synthase: AA042_20915.
Porphobilinogen <=> Hydroxymethylbilane. 4 Porphobilinogen + H2O <=> Hydroxymethylbilane + 4 Ammonia (R00084, EC 2.5.1.61). Catalysed by hydroxymethylbilane synthase: AA042_11040.
Uroporphyrinogen III <=> Precorrin 2. 2 S-Adenosyl-L-methionine + Uroporphyrinogen III <=> 2 S-Adenosyl-L-homocysteine + Precorrin 2 (R03194, EC 2.1.1.107). Catalysed by uroporphyrin-III C-methyltransferase / precorrin-2 dehydrogenase / sirohydrochlorin ferrochelatase: AA042_02035; uroporphyrin-III C-methyltransferase: AA042_11045.
Precorrin 2 <=> Sirohydrochlorin. Precorrin 2 + NAD+ <=> Sirohydrochlorin + NADH + H+ (R03947, EC 1.3.1.76). Catalysed by uroporphyrin-III C-methyltransferase / precorrin-2 dehydrogenase / sirohydrochlorin ferrochelatase: AA042_02035.
Isocitrate <=> Glyoxylate. Isocitrate <=> Succinate + Glyoxylate (R00479, EC 4.1.3.1). Catalysed by isocitrate/methylisocitrate lyase: AA042_02140.
3-Phospho-D-glycerate <=> 3-Phosphonooxypyruvate. 3-Phospho-D-glycerate + NAD+ <=> 3-Phosphonooxypyruvate + NADH + H+ (R01513, EC 1.1.1.95). Catalysed by D-3-phosphoglycerate dehydrogenase / 2-oxoglutarate reductase: AA042_09440.
Glycerone phosphate <=> Methylglyoxal. Glycerone phosphate <=> Methylglyoxal + Orthophosphate (R01016, EC 4.2.3.3). Catalysed by methylglyoxal synthase: AA042_16230.
D-Ribose 5-phosphate <=> 5-Phospho-alpha-D-ribose 1-diphosphate. ATP + D-Ribose 5-phosphate <=> AMP + 5-Phospho-alpha-D-ribose 1-diphosphate (R01049, EC 2.7.6.1). Catalysed by ribose-phosphate pyrophosphokinase: AA042_14455.
N6-Hydroxy-L-lysine <=> N6-Acetyl-N6-hydroxy-L-lysine. Acetyl-CoA + N6-Hydroxy-L-lysine <=> CoA + N6-Acetyl-N6-hydroxy-L-lysine (R03168, EC 2.3.1.102). Catalysed by acetyl CoA:N6-hydroxylysine acetyl transferase: AA042_01530.
L-Serine <=> O-Acetyl-L-serine. L-Serine + Acetyl-CoA <=> O-Acetyl-L-serine + CoA (R00586, EC 2.3.1.30). Catalysed by serine O-acetyltransferase: AA042_05360, AA042_09305.

This pathway is Microbial metabolism in diverse environments - Pseudomonas lundensis.
KEGG pathway plq01120
Class: Pathway map
